One subsystem of ST32133_grampos_2022gapclosed (jeremymchacon/comets_protocols), a genome-scale metabolic model of an organism or community that the file does not name: 4 reactions and 5 genes.
The model file names no subsystems; reactions are grouped by the subsystem or pathway that their identifiers have in BiGG, VMH, KEGG or MetaCyc, so a group may be only a fragment of its pathway.

1. 2-oxoglutarate synthase (rev), EC 1.2.7.3
   2-Oxoglutarate + CoA + H+ + Oxidized ferredoxin => CO2 + Succinyl-CoA + Reduced ferredoxin  (cytosol)

2. Pyruvate carboxylase, EC 6.4.1.1
   ATP + Bicarbonate + Pyruvate => ADP + H+ + Oxaloacetate + Phosphate  (cytosol)
   Genes: G_ST2676254274 or ST2676256265

3. Pyruvate dehydrogenase (dihydrolipoamide dehydrogenase) reversible, EC 1.8.1.4
   NAD+ + Dihydrolipoamide => H+ + NADH + Lipoamide  (cytosol)
   Genes: G_ST2676256285 or (G_ST2676248186 and ST2676253202)

4. Oxoglutarate dehydrogenase (lipoamide), EC 1.2.4.2
   2-Oxoglutarate + H+ + Lipoamide <=> CO2 + S Succinyldihydrolipoamide  (cytosol)

Genes: G_ST2676254274, ST2676256265, G_ST2676256285, G_ST2676248186, ST2676253202

Subsystem: TCA cycle